One subsystem of B_producta (DriesClose/Validation-PaRMMoSaHN), a genome-scale metabolic model of an organism or community that the file does not name: 9 reactions and 4 genes.

1. 4-hydroxybenzaldehyde:NAD+ oxidoreductase, EC 1.2.1.64
   H2O + NAD + p-Hydroxybenzaldehyde <=> 2 H+ + NADH + 4-Hydroxybenzoate  (cytosol)
   Genes: OCPOBL_13455

2. Benzaldehyde:NAD+ oxidoreductase, EC 1.2.1.29
   H2O + NAD + Benzaldehyde <=> 2 H+ + NADH + Benzoate  (cytosol)
   Genes: OCPOBL_13455

3. cyclohexanol:NAD+ oxidoreductase, EC 1.1.1.245
   H+ + NADH + Cyclohexanone <=> NAD + Hexalin  (cytosol)
   Genes: OCPOBL_03325

4. Phenylethylalcohol:NAD+ oxidoreductase, EC 1.1.1.1
   NAD + 2-phenylethanol <=> H+ + NADH + alpha-Tolualdehyde  (cytosol)
   Genes: OCPOBL_15640

5. 4-Hydroxyphenylethanol:NAD+ oxidoreductase, EC 1.1.1.1
   NAD + Tyrosol <=> H+ + NADH + 4-Hydroxyphenylacetaldehyde  (cytosol)
   Genes: OCPOBL_15640

6. p-Methylbenzaldehyde:NADP+ oxidoreductase, EC 1.2.1.7
   H2O + NADP + p-Tolualdehyde <=> 2 H+ + NADPH + Toluate  (cytosol)
   Genes: OCPOBL_10960 or OCPOBL_13455

7. rxn03934, EC 1.2.1.7
   H2O + NADP + o-Tolualdehyde <=> 2 H+ + NADPH + o-Toluate  (cytosol)
   Genes: OCPOBL_10960 or OCPOBL_13455

8. rxn03935, EC 1.2.1.7
   H2O + NADP + m-Tolualdehyde <=> 2 H+ + NADPH + m-toluate  (cytosol)
   Genes: OCPOBL_10960 or OCPOBL_13455

9. 3-hydroxybenzaldehyde:NAD+ oxidoreductase, EC 1.2.1.64
   H2O + NAD + 3-Hydroxybenzaldehyde <=> 2 H+ + NADH + 3-Hydroxybenzoate  (cytosol)
   Genes: OCPOBL_13455

Genes: OCPOBL_13455, OCPOBL_03325, OCPOBL_15640, OCPOBL_10960

Subsystem: toluene degradation to benzoate